One subsystem of Model Exported from COBRA Toolbox (emilpaulitz/PCM), a genome-scale metabolic model of an organism or community that the file does not name: 4 reactions and 4 genes.

- H2O, water + Glutamine -> Glutamate + Ammonia in the chloroplast. L-glutamine amidohydrolase (EC 1.4.7.1, 2.6.1.85, 6.3.4.2, 6.3.5.5), encoded by ATTul_0_2G28140.
- H2O, water + Glutamine -> Glutamate + Ammonia in the chloroplast. L-glutamine amidohydrolase (EC 1.4.7.1, 2.6.1.85, 6.3.4.2, 6.3.5.5), encoded by ATTul_0_2G40030.
- H2O, water + Glutamine -> Glutamate + Ammonia in the chloroplast. L-glutamine amidohydrolase (EC 1.4.7.1, 2.6.1.85, 6.3.4.2, 6.3.5.5), encoded by ATTul_0_5G12960.
- H2O, water + Glutamine -> Glutamate + Ammonia in the chloroplast. L-glutamine amidohydrolase (EC 1.4.7.1, 2.6.1.85, 6.3.4.2, 6.3.5.5), encoded by ATTul_0_5G51990.

Subsystem: MetaCyc:L-glutamine degradation I